Purine metabolism in Achromobacter
Subsystem of Fig3A_workspace (cristalzucsd/Achromobacter_xylosoxidans), a genome-scale metabolic model of Achromobacter. It holds 5 reactions and 4 genes.
The model file names no subsystems; reactions are grouped by the subsystem or pathway that their identifiers have in BiGG, VMH, KEGG or MetaCyc, so a group may be only a fragment of its pathway.

1. DGTP:pyruvate 2-O-phosphotransferase, cytosol (R_AGPOP), EC 2.7.1.40
   DGDP + H+ + Phosphoenolpyruvate -> DGTP + Pyruvate  (cytosol)
   Genes: G_fig_222_273_peg_955
   Rhea 30791, 30792; KEGG R01858; MetaNetX MNXR95613

2. Allantoin transport in via proton symport (R_ALLTNt2r)
   Allantoin [extracellular space] + H+ [extracellular space] -> Allantoin [cytosol] + H+ [cytosol]
   Genes: G_fig_222_273_peg_3751
   MetaNetX MNXR95770

3. ATAH 1 (R_ATAH_1)
   Allantoate + H2O <-> (-)-Ureidoglycolate + Urea  (cytosol)
   Genes: G_fig_222_273_peg_5465

4. Nucleoside diphosphate kinase  ATPIDP (R_NDPK9), EC 2.7.4.6
   ATP + IDP <-> ADP + ITP  (cytosol)
   Genes: G_fig_222_273_peg_2097
   Rhea 30347, 30348; KEGG R00722; MetaNetX MNXR101941

5. DATP:pyruvate O2-phosphotransferase Purine metabolism EC:2.7.1.40 (R_r0280)
   DADP + H+ + Phosphoenolpyruvate -> DATP + Pyruvate  (cytosol)
   Rhea 30727, 30728; KEGG R01138; MetaNetX MNXR97145

Genes: G_fig_222_273_peg_955, G_fig_222_273_peg_3751, G_fig_222_273_peg_5465, G_fig_222_273_peg_2097